Lactobacillus plantarum strain DF (Tjmoutinho/Lactobacillus): Anthocyanin biosynthesis
Organism: Lactiplantibacillus plantarum
6 reactions and 1 gene.
The model file names no subsystems; reactions are grouped by the subsystem or pathway that their identifiers have in BiGG, VMH, KEGG or MetaCyc, so a group may be only a fragment of its pathway.

reaction | equation | compartment | EC | gene rule | PMID
hydroxycinnamoyl-CoA:anthocyanidin 3,5-diglucoside 5-O-glucoside-6'''-O-hydroxycinnamoyltransferase | 4-Coumaroyl-CoA + Pelargonin <=> CoA + Pelargonidin 3-O-beta-D-glucoside 5-O-(6-coumaroyl-beta-D-glucoside) | cytosol | 2.3.1.153 | 1590_._288_._peg_._662 | -
hydroxycinnamoyl-CoA:anthocyanidin 3,5-diglucoside 5-O-glucoside-6'''-O-hydroxycinnamoyltransferase | Caffeoyl-CoA + Cyanin <=> CoA + Cyanidin 3-glucoside 5-caffeoylglucoside | cytosol | 2.3.1.153 | 1590_._288_._peg_._662 | -
hydroxycinnamoyl-CoA:anthocyanidin 3,5-diglucoside 5-O-glucoside-6'''-O-hydroxycinnamoyltransferase | Caffeoyl-CoA + Delphin <=> CoA + Delphinidin 3-glucoside 5-caffoyl-glucoside | cytosol | 2.3.1.153 | 1590_._288_._peg_._662 | -
hydroxycinnamoyl-CoA:anthocyanidin 3,5-diglucoside 5-O-glucoside-6'''-O-hydroxycinnamoyltransferase | 4-Coumaroyl-CoA + Delphin <=> CoA + Delphinidin 3-O-beta-D-glucoside 5-O-(6-coumaroyl-beta-D-glucoside) | cytosol | 2.3.1.153 | 1590_._288_._peg_._662 | -
hydroxycinnamoyl-CoA:anthocyanidin 3,5-diglucoside 5-O-glucoside-6'''-O-hydroxycinnamoyltransferase | Caffeoyl-CoA + Pelargonin <=> CoA + Pelargonidin 3-glucoside 5-caffeoylglucoside | cytosol | 2.3.1.153 | 1590_._288_._peg_._662 | -
hydroxycinnamoyl-CoA:anthocyanidin 3,5-diglucoside 5-O-glucoside-6'''-O-hydroxycinnamoyltransferase | 4-Coumaroyl-CoA + Cyanin <=> CoA + Cyanidin 3-O-beta-D-glucoside 5-O-(6-coumaroyl-beta-D-glucoside) | cytosol | 2.3.1.153 | 1590_._288_._peg_._662 | -